Vibrio parahaemolyticus RIMD 2210633 SEED model (ModelSEED/ProjectNotebooks): Fermentations: Mixed acid
Organism: Vibrio parahaemolyticus RIMD 2210633
4 reactions and 6 genes.

1. ATP:acetate phosphotransferase, EC 2.7.2.1
   ATP + Acetate + H+ <=> ADP + Acetylphosphate  (cytosol)
   Genes: (peg.2082) or (peg.3691)

2. Ethanol:NAD+ oxidoreductase, EC 1.1.1.1
   NAD + Ethanol <=> NADH + H+ + Acetaldehyde  (cytosol)
   Genes: (peg.2121) or (peg.28) or (peg.3646)

3. acetaldehyde:NAD+ oxidoreductase (CoA-acetylating), EC 1.2.1.10
   NAD + CoA + Acetaldehyde <=> NADH + Acetyl-CoA + H+  (cytosol)
   Genes: peg.2121

4. Orthophosphate:oxaloacetate carboxyl-lyase (phosphorylating), EC 4.1.1.31
   Phosphate + Oxaloacetate + 2 H+ <=> H2O + CO2 + Phosphoenolpyruvate  (cytosol)
   Genes: peg.2761